Pyruvate metabolism - Sphingobium sp. JS3065
KEGG pathway spjs00620
Organism: Sphingobium sp. JS3065 (Prokaryotes > Bacteria > Alphaproteobacteria > Sphingobium)
Derived from the reference map by orthology, which does not show that the pathway is active here.
Only part of this genome's gene assignments is listed here.
Class: Metabolism > Carbohydrate metabolism

## Pyruvate oxidation, pyruvate => acetyl-CoA (module M00307, complete in this genome)
1. Pyruvate + Thiamin diphosphate => 2-(alpha-Hydroxyethyl)thiamine diphosphate. Pyruvate + Thiamin diphosphate <=> 2-(alpha-Hydroxyethyl)thiamine diphosphate + CO2 (R00014, EC 1.2.4.1). Catalysed by pyruvate dehydrogenase E1 component subunit alpha: pdhA (NUH86_07195), pdhA (NUH86_18780); pyruvate dehydrogenase E1 component subunit beta: NUH86_07190.
2. 2-(alpha-Hydroxyethyl)thiamine diphosphate + Enzyme N6-(lipoyl)lysine <=> [Dihydrolipoyllysine-residue acetyltransferase] S-acetyldihydrolipoyllysine + Thiamin diphosphate (R03270, EC 1.2.4.1). Catalysed by pyruvate dehydrogenase E1 component subunit alpha: pdhA; pyruvate dehydrogenase E1 component subunit beta: NUH86_07190.
3. [Dihydrolipoyllysine-residue acetyltransferase] S-acetyldihydrolipoyllysine <=> Acetyl-CoA + Enzyme N6-(dihydrolipoyl)lysine. Acetyl-CoA + Enzyme N6-(dihydrolipoyl)lysine <=> CoA + [Dihydrolipoyllysine-residue acetyltransferase] S-acetyldihydrolipoyllysine (R02569, EC 2.3.1.12). Catalysed by pyruvate dehydrogenase E2 component (dihydrolipoyllysine-residue acetyltransferase): NUH86_03720.
  Alternative to steps 1-3: Pyruvate => Acetyl-CoA. Pyruvate + CoA + NAD+ <=> Acetyl-CoA + CO2 + NADH + H+ (R00209, EC 1.2.1.104). Catalysed by pyruvate dehydrogenase E1 component subunit alpha: pdhA; pyruvate dehydrogenase E1 component subunit beta: NUH86_07190; dihydrolipoyl dehydrogenase: lpdA (NUH86_03730), lpdA (NUH86_09370); pyruvate dehydrogenase E2 component (dihydrolipoyllysine-residue acetyltransferase): NUH86_03720.
4. Enzyme N6-(dihydrolipoyl)lysine <=> Enzyme N6-(lipoyl)lysine. Enzyme N6-(dihydrolipoyl)lysine + NAD+ <=> Enzyme N6-(lipoyl)lysine + NADH + H+ (R07618, EC 1.8.1.4). Catalysed by dihydrolipoyl dehydrogenase: lpdA.

## CAM (Crassulacean acid metabolism), dark (module M00168, complete in this genome)
1. Phosphoenolpyruvate + CO2 => Oxaloacetate. Orthophosphate + Oxaloacetate <=> H2O + Phosphoenolpyruvate + CO2 (R00345, EC 4.1.1.31). Catalysed by phosphoenolpyruvate carboxylase: ppc (NUH86_15090).
2. Oxaloacetate <=> (S)-Malate. (S)-Malate + NAD+ <=> Oxaloacetate + NADH + H+ (R00342, EC 1.1.1.37). Catalysed by malate dehydrogenase: mdh (NUH86_09395).

## CAM (Crassulacean acid metabolism), light (module M00169, complete in this genome)
1. (S)-Malate <=> Pyruvate + CO2. (S)-Malate + NADP+ <=> Pyruvate + CO2 + NADPH + H+ (R00216, EC 1.1.1.40). Catalysed by malate dehydrogenase (oxaloacetate-decarboxylating)(NADP+): NUH86_06850.
2. Pyruvate <=> Phosphoenolpyruvate. ATP + Pyruvate + Orthophosphate <=> AMP + Phosphoenolpyruvate + Diphosphate (R00206, EC 2.7.9.1). Catalysed by pyruvate, orthophosphate dikinase: ppdK (NUH86_05335).

## Further reactions
  Acetyl-CoA <=> Acetyl phosphate. Acetyl-CoA + Orthophosphate <=> CoA + Acetyl phosphate (R00230, EC 2.3.1.8). Catalysed by phosphate acetyltransferase: NUH86_04995.
  Pyruvate <=> Phosphoenolpyruvate. ATP + Pyruvate + H2O <=> AMP + Phosphoenolpyruvate + Orthophosphate (R00199, EC 2.7.9.2). Catalysed by pyruvate, water dikinase: ppsA (NUH86_04570).
  Phosphoenolpyruvate => Pyruvate. ATP + Pyruvate <=> ADP + Phosphoenolpyruvate (R00200, EC 2.7.1.40). Catalysed by pyruvate kinase: pyk (NUH86_17245).
  Acetate <=> Acetyl adenylate. ATP + Acetate <=> Diphosphate + Acetyl adenylate (R00316, EC 6.2.1.1). Catalysed by acetyl-CoA synthetase: acs (NUH86_15010), acs (NUH86_19230).
  Acetyl adenylate <=> Acetyl-CoA. Acetyl adenylate + CoA <=> AMP + Acetyl-CoA (R00236, EC 6.2.1.1). Catalysed by acetyl-CoA synthetase: acs.
  Acetyl-CoA => Acetoacetyl-CoA. 2 Acetyl-CoA <=> CoA + Acetoacetyl-CoA (R00238, EC 2.3.1.9). Catalysed by acetyl-CoA C-acetyltransferase: bktB (NUH86_04755), NUH86_05915.
  Acetyl-CoA => (S)-Malate. (S)-Malate + CoA <=> Acetyl-CoA + H2O + Glyoxylate (R00472, EC 2.3.3.9). Catalysed by malate synthase: NUH86_06840.
  Acetyl-CoA => Malonyl-CoA. ATP + Acetyl-CoA + HCO3- <=> ADP + Orthophosphate + Malonyl-CoA (R00742, EC 6.4.1.2). Catalysed by acetyl-CoA carboxylase, biotin carboxylase subunit: accC (NUH86_12250); acetyl-CoA carboxylase carboxyl transferase subunit beta: accD (NUH86_06720); acetyl-CoA carboxylase biotin carboxyl carrier protein: accB (NUH86_12245).
  Acetyl-CoA => alpha-Isopropylmalate. alpha-Isopropylmalate + CoA <=> Acetyl-CoA + 3-Methyl-2-oxobutanoic acid + H2O (R01213, EC 2.3.3.13). Catalysed by 2-isopropylmalate synthase: leuA (NUH86_07150).
  Oxaloacetate <=> Phosphoenolpyruvate. ATP + Oxaloacetate <=> ADP + Phosphoenolpyruvate + CO2 (R00341, EC 4.1.1.49). Catalysed by phosphoenolpyruvate carboxykinase (ATP): NUH86_04770, NUH86_11965.
  Phosphoenolpyruvate => Pyruvate. Nucleoside triphosphate + Pyruvate <=> NDP + Phosphoenolpyruvate (R02320, EC 2.7.1.40). Catalysed by pyruvate kinase: pyk.
  (S)-Malate <=> Fumarate. (S)-Malate <=> Fumarate + H2O (R01082, EC 4.2.1.2). Catalysed by fumarate hydratase, class II: fumC (NUH86_09015).
  Acetaldehyde <=> Acetate. Acetaldehyde + NAD+ + H2O <=> Acetate + NADH + H+ (R00710, EC 1.2.1.3). Catalysed by aldehyde dehydrogenase (NAD+): NUH86_18280.
  Ethanol <=> Acetaldehyde. Ethanol + NAD+ <=> Acetaldehyde + NADH + H+ (R00754, EC 1.1.1.1). Catalysed by S-(hydroxymethyl)glutathione dehydrogenase / alcohol dehydrogenase: NUH86_19705.
  (R)-S-Lactoylglutathione => (R)-Lactate. (R)-S-Lactoylglutathione + H2O <=> Glutathione + (R)-Lactate (R01736, EC 3.1.2.6). Catalysed by hydroxyacylglutathione hydrolase: gloB (NUH86_20220).
  (R)-S-Lactoylglutathione <=> Methylglyoxal. (R)-S-Lactoylglutathione <=> Glutathione + Methylglyoxal (R02530, EC 4.4.1.5). Catalysed by lactoylglutathione lyase: NUH86_13410.

## Modules complete in this genome
  Phosphate acetyltransferase-acetate kinase pathway, acetyl-CoA => acetate (M00579)
  CAM (Crassulacean acid metabolism), dark (M00168)
  Pyruvate oxidation, pyruvate => acetyl-CoA (M00307)
  CAM (Crassulacean acid metabolism), light (M00169)
